Glycerophospholipid metabolism in Treponema succinifaciens (strain ATCC 33096 / DSM 2489 / 6091)
Subsystem of Path2Models BMID000000141565, a genome-scale metabolic model of Treponema succinifaciens (strain ATCC 33096 / DSM 2489 / 6091). It holds 10 reactions and 12 genes.
The model assigns no subsystems; reactions are grouped by the KEGG pathway of their KEGG reaction, so a group may be only a fragment of its pathway. Arrows are two-way because the pipeline did not curate directions.

1. sn-Glycerol-3-phosphate:NAD+ 2-oxidoreductase (MNXR2438_i), EC 1.1.1.261, 1.1.1.8, 1.1.1.94
   H(+) + NADH(2-) + glycerone phosphate <=> sn-glycerol 3-phosphate(2-) + NAD(+)  (intracellular)
   Genes: TRESU_RS02100 [Tresu_0411] or MetaCyc_GHSS_414_MONOMER
   KEGG R00842

2. acyl-CoA:sn-glycerol-3-phosphate 1-O-acyltransferase (MNXR6027_i), EC 2.3.1.15
   CoA + 1-acyl-sn-glycerol 3-phosphate <=> acyl-CoA + sn-glycerol 3-phosphate(2-)  (intracellular)
   Genes: TRESU_RS12045 [Tresu_2366]
   KEGG R00851

3. acyl-CoA:1-acyl-sn-glycerol-3-phosphate 2-O-acyltransferase (MNXR7806_i), EC 2.3.1.51
   a 1,2-diacylglycerol-3-phosphate + CoA <=> 1-acyl-sn-glycerol 3-phosphate + acyl-CoA  (intracellular)
   Genes: TRESU_RS07225 [Tresu_1410]
   KEGG R02241

4. sn-Glycerol-3-phosphate:NADP+ 2-oxidoreductase (MNXR2439_i), EC 1.1.1.261, 1.1.1.94
   H(+) + NADPH + glycerone phosphate <=> NADP(+) + sn-glycerol 3-phosphate(2-)  (intracellular)
   Genes: TRESU_RS02100 [Tresu_0411] or MetaCyc_GHSS_414_MONOMER
   KEGG R00844

5. CDP-diacylglycerol:sn-glycerol-3-phosphate 3-phosphatidyltransferase (MNXR1099_i), EC 2.7.8.5
   H(+) + CMP + 3-(3-sn-phosphatidyl)-sn-glycerol 1-phosphate <=> a CDP-diacylglycerol + sn-glycerol 3-phosphate(2-)  (intracellular)
   Genes: pgsA [Tresu_2317] or MetaCyc_GHSS_2361_MONOMER
   KEGG R01801

6. CTP:phosphatidate cytidyltransferase (MNXR5890_i), EC 2.7.7.41
   H(+) + diphosphate(3-) + a CDP-diacylglycerol <=> H(+) + a 1,2-diacylglycerol-3-phosphate + CTP(3-)  (intracellular)
   Genes: TRESU_RS06130 [Tresu_1204] or MetaCyc_GHSS_418_MONOMER or MetaCyc_GHSS_1226_MONOMER
   KEGG R01799

7. CTP:sn-glycerol-3-phosphate cytidylyltransferase (MNXR2434_i), EC 2.7.7.39
   H(+) + diphosphate(3-) + CDP-glycerol(2-) <=> H(+) + CTP(3-) + sn-glycerol 3-phosphate(2-)  (intracellular)
   Genes: MetaCyc_GHSS_558_MONOMER or MetaCyc_GHSS_1368_MONOMER
   KEGG R00856

8. CDP-diacylglycerol:phosphatidylglycerol 3-phosphatidyltransferase (MNXR59314_i), EC 2.7.8.-, 2.7.8.5
   H(+) + CMP + a cardiolipin <=> a CDP-diacylglycerol + sn-glycerol 3-phosphate(2-)  (intracellular)
   Genes: TRESU_RS00200 [Tresu_0038]
   KEGG R02030

9. R07390 (MNXR56282_i), EC 2.7.8.-
   alditol + a cardiolipin <=> 2 sn-glycerol 3-phosphate(2-)  (intracellular)
   Genes: TRESU_RS00200 [Tresu_0038]
   KEGG R07390

10. Phosphatidylglycerophosphate phosphohydrolase (MNXR56093_i), EC 3.1.3.27
   H2O + 3-(3-sn-phosphatidyl)-sn-glycerol 1-phosphate <=> sn-glycerol 3-phosphate(2-) + phosphate  (intracellular)
   KEGG R02029